Reactions with no subsystem in an organism or community that the file does not name (part 112 of 494)
Subsystem of ME_matrix_GlcAer_WT (opencobra/cobratoolbox), a genome-scale metabolic model of an organism or community that the file does not name. It holds 61636 reactions.

- 12393 EF-G.GTP + 1080 EF-Tu.GTP.ala1-tRNA + 432 EF-Tu.GTP.ala2-tRNA + 405 EF-Tu.GTP.arg1-tRNA + 324 EF-Tu.GTP.asn1-tRNA + 216 EF-Tu.GTP.asp1-tRNA + 162 EF-Tu.GTP.cysT-tRNA + 81 EF-Tu.GTP.gln1-tRNA + 135 EF-Tu.GTP.gln2-tRNA + 378 EF-Tu.GTP.glu1-tRNA + 837 EF-Tu.GTP.gly1-tRNA + 135 EF-Tu.GTP.glyT-tRNA + 81 EF-Tu.GTP.glyU-tRNA + 162 EF-Tu.GTP.hisR-tRNA + 810 EF-Tu.GTP.ile1-tRNA + 27 EF-Tu.GTP.ile2-tRNA + 1242 EF-Tu.GTP.leu1-tRNA + 351 EF-Tu.GTP.leu2-tRNA + 270 EF-Tu.GTP.leuU-tRNA + 27 EF-Tu.GTP.leuW-tRNA + 243 EF-Tu.GTP.leuZ-tRNA + 324 EF-Tu.GTP.lys1-tRNA + 459 EF-Tu.GTP.met1-tRNA + 567 EF-Tu.GTP.phe1-tRNA + 243 EF-Tu.GTP.pro1-tRNA + 27 EF-Tu.GTP.pro2-tRNA + 81 EF-Tu.GTP.proL-tRNA + 108 EF-Tu.GTP.proM-tRNA + 216 EF-Tu.GTP.ser1-tRNA + 54 EF-Tu.GTP.ser2-tRNA + 81 EF-Tu.GTP.ser3-tRNA + 135 EF-Tu.GTP.serT-tRNA + 189 EF-Tu.GTP.serV-tRNA + 405 EF-Tu.GTP.thr1-tRNA + 54 EF-Tu.GTP.thr2-tRNA + 162 EF-Tu.GTP.thr3-tRNA + 54 EF-Tu.GTP.thrU-tRNA + 351 EF-Tu.GTP.trpT-tRNA + 297 EF-Tu.GTP.tyr1-tRNA + 567 EF-Tu.GTP.val1-tRNA + 135 EF-Tu.GTP.val2-tRNA + 486 EF-Tu.GTP.val3-tRNA + 61965 mg2 + rib_ini_b1605_27 -> rib_70_elo1_b1605_27_cplx. tl_elo_b1605_27_rib1, no gene assigned.
- 12366 H2O + rib_70_elo1_b1605_27_cplx -> 12366 EF-G.GDP + 12366 EF-Tu.GDP + 1080 ala1_tRNA + 432 ala2_tRNA + 405 arg1_tRNA + 324 asn1_tRNA + 216 asp1_tRNA + 162 cysT_tRNA + 27 fmet_tRNA + 81 gln1_tRNA + 135 gln2_tRNA + 378 glu1_tRNA + 837 gly1_tRNA + 108 glyT_tRNA + 81 glyU_tRNA + 24732 H+ + 162 hisR_tRNA + 810 ile1_tRNA + 27 ile2_tRNA + 1242 leu1_tRNA + 351 leu2_tRNA + 270 leuU_tRNA + 27 leuW_tRNA + 243 leuZ_tRNA + 324 lys1_tRNA + 459 met1_tRNA + 61965 mg2 + 567 phe1_tRNA + 24732 Phosphate + 243 pro1_tRNA + 27 pro2_tRNA + 81 proL_tRNA + 108 proM_tRNA + rib_70_elo2_b1605_27_cplx + 216 ser1_tRNA + 54 ser2_tRNA + 81 ser3_tRNA + 135 serT_tRNA + 189 serV_tRNA + 405 thr1_tRNA + 54 thr2_tRNA + 162 thr3_tRNA + 54 thrU_tRNA + 351 trpT_tRNA + 297 tyr1_tRNA + 567 val1_tRNA + 135 val2_tRNA + 486 val3_tRNA. tl_elo_b1605_27_rib2, no gene assigned.
- 3346 EF-G.GTP + 280 EF-Tu.GTP.ala1-tRNA + 126 EF-Tu.GTP.ala2-tRNA + 154 EF-Tu.GTP.arg1-tRNA + 14 EF-Tu.GTP.argU-tRNA + 14 EF-Tu.GTP.argX-tRNA + 140 EF-Tu.GTP.asn1-tRNA + 196 EF-Tu.GTP.asp1-tRNA + 42 EF-Tu.GTP.cysT-tRNA + 70 EF-Tu.GTP.gln1-tRNA + 42 EF-Tu.GTP.gln2-tRNA + 126 EF-Tu.GTP.glu1-tRNA + 168 EF-Tu.GTP.gly1-tRNA + 56 EF-Tu.GTP.glyT-tRNA + 14 EF-Tu.GTP.glyU-tRNA + 168 EF-Tu.GTP.hisR-tRNA + 210 EF-Tu.GTP.ile1-tRNA + 14 EF-Tu.GTP.ile2-tRNA + 210 EF-Tu.GTP.leu1-tRNA + 28 EF-Tu.GTP.leu2-tRNA + 70 EF-Tu.GTP.leuU-tRNA + 14 EF-Tu.GTP.leuW-tRNA + 42 EF-Tu.GTP.leuZ-tRNA + 154 EF-Tu.GTP.lys1-tRNA + 84 EF-Tu.GTP.met1-tRNA + 112 EF-Tu.GTP.phe1-tRNA + 42 EF-Tu.GTP.pro1-tRNA + 14 EF-Tu.GTP.pro2-tRNA + 14 EF-Tu.GTP.proL-tRNA + 84 EF-Tu.GTP.proM-tRNA + 14 EF-Tu.GTP.ser2-tRNA + 42 EF-Tu.GTP.ser3-tRNA + 14 EF-Tu.GTP.serT-tRNA + 112 EF-Tu.GTP.serV-tRNA + 126 EF-Tu.GTP.thr1-tRNA + 14 EF-Tu.GTP.thr2-tRNA + 14 EF-Tu.GTP.thrU-tRNA + 28 EF-Tu.GTP.trpT-tRNA + 98 EF-Tu.GTP.tyr1-tRNA + 126 EF-Tu.GTP.val1-tRNA + 42 EF-Tu.GTP.val2-tRNA + 14 EF-Tu.GTP.val3-tRNA + 16730 mg2 + rib_ini_b1606_14 -> rib_70_elo1_b1606_14_cplx. tl_elo_b1606_14_rib1, no gene assigned.
- 3332 H2O + rib_70_elo1_b1606_14_cplx -> 3332 EF-G.GDP + 3332 EF-Tu.GDP + 280 ala1_tRNA + 126 ala2_tRNA + 140 arg1_tRNA + 14 argU_tRNA + 14 argX_tRNA + 140 asn1_tRNA + 196 asp1_tRNA + 42 cysT_tRNA + 14 fmet_tRNA + 70 gln1_tRNA + 42 gln2_tRNA + 126 glu1_tRNA + 168 gly1_tRNA + 56 glyT_tRNA + 14 glyU_tRNA + 6664 H+ + 168 hisR_tRNA + 210 ile1_tRNA + 14 ile2_tRNA + 210 leu1_tRNA + 28 leu2_tRNA + 70 leuU_tRNA + 14 leuW_tRNA + 42 leuZ_tRNA + 154 lys1_tRNA + 84 met1_tRNA + 16730 mg2 + 112 phe1_tRNA + 6664 Phosphate + 42 pro1_tRNA + 14 pro2_tRNA + 14 proL_tRNA + 84 proM_tRNA + rib_70_elo2_b1606_14_cplx + 14 ser2_tRNA + 42 ser3_tRNA + 14 serT_tRNA + 112 serV_tRNA + 126 thr1_tRNA + 14 thr2_tRNA + 14 thrU_tRNA + 28 trpT_tRNA + 98 tyr1_tRNA + 126 val1_tRNA + 42 val2_tRNA + 14 val3_tRNA. tl_elo_b1606_14_rib2, no gene assigned.
- 239 EF-G.GTP + 20 EF-Tu.GTP.ala1-tRNA + 9 EF-Tu.GTP.ala2-tRNA + 11 EF-Tu.GTP.arg1-tRNA + EF-Tu.GTP.argU-tRNA + EF-Tu.GTP.argX-tRNA + 10 EF-Tu.GTP.asn1-tRNA + 14 EF-Tu.GTP.asp1-tRNA + 3 EF-Tu.GTP.cysT-tRNA + 5 EF-Tu.GTP.gln1-tRNA + 3 EF-Tu.GTP.gln2-tRNA + 9 EF-Tu.GTP.glu1-tRNA + 12 EF-Tu.GTP.gly1-tRNA + 4 EF-Tu.GTP.glyT-tRNA + EF-Tu.GTP.glyU-tRNA + 12 EF-Tu.GTP.hisR-tRNA + 15 EF-Tu.GTP.ile1-tRNA + EF-Tu.GTP.ile2-tRNA + 15 EF-Tu.GTP.leu1-tRNA + 2 EF-Tu.GTP.leu2-tRNA + 5 EF-Tu.GTP.leuU-tRNA + EF-Tu.GTP.leuW-tRNA + 3 EF-Tu.GTP.leuZ-tRNA + 11 EF-Tu.GTP.lys1-tRNA + 6 EF-Tu.GTP.met1-tRNA + 8 EF-Tu.GTP.phe1-tRNA + 3 EF-Tu.GTP.pro1-tRNA + EF-Tu.GTP.pro2-tRNA + EF-Tu.GTP.proL-tRNA + 6 EF-Tu.GTP.proM-tRNA + EF-Tu.GTP.ser2-tRNA + 3 EF-Tu.GTP.ser3-tRNA + EF-Tu.GTP.serT-tRNA + 8 EF-Tu.GTP.serV-tRNA + 9 EF-Tu.GTP.thr1-tRNA + EF-Tu.GTP.thr2-tRNA + EF-Tu.GTP.thrU-tRNA + 2 EF-Tu.GTP.trpT-tRNA + 7 EF-Tu.GTP.tyr1-tRNA + 9 EF-Tu.GTP.val1-tRNA + 3 EF-Tu.GTP.val2-tRNA + EF-Tu.GTP.val3-tRNA + 1195 mg2 + rib_ini_b1606_1 -> rib_70_elo1_b1606_1_cplx. tl_elo_b1606_1_rib1, no gene assigned.
- 238 H2O + rib_70_elo1_b1606_1_cplx -> 238 EF-G.GDP + 238 EF-Tu.GDP + 20 ala1_tRNA + 9 ala2_tRNA + 10 arg1_tRNA + argU_tRNA + argX_tRNA + 10 asn1_tRNA + 14 asp1_tRNA + 3 cysT_tRNA + fmet_tRNA + 5 gln1_tRNA + 3 gln2_tRNA + 9 glu1_tRNA + 12 gly1_tRNA + 4 glyT_tRNA + glyU_tRNA + 476 H+ + 12 hisR_tRNA + 15 ile1_tRNA + ile2_tRNA + 15 leu1_tRNA + 2 leu2_tRNA + 5 leuU_tRNA + leuW_tRNA + 3 leuZ_tRNA + 11 lys1_tRNA + 6 met1_tRNA + 1195 mg2 + 8 phe1_tRNA + 476 Phosphate + 3 pro1_tRNA + pro2_tRNA + proL_tRNA + 6 proM_tRNA + rib_70_elo2_b1606_1_cplx + ser2_tRNA + 3 ser3_tRNA + serT_tRNA + 8 serV_tRNA + 9 thr1_tRNA + thr2_tRNA + thrU_tRNA + 2 trpT_tRNA + 7 tyr1_tRNA + 9 val1_tRNA + 3 val2_tRNA + val3_tRNA. tl_elo_b1606_1_rib2, no gene assigned.
- 1673 EF-G.GTP + 140 EF-Tu.GTP.ala1-tRNA + 63 EF-Tu.GTP.ala2-tRNA + 77 EF-Tu.GTP.arg1-tRNA + 7 EF-Tu.GTP.argU-tRNA + 7 EF-Tu.GTP.argX-tRNA + 70 EF-Tu.GTP.asn1-tRNA + 98 EF-Tu.GTP.asp1-tRNA + 21 EF-Tu.GTP.cysT-tRNA + 35 EF-Tu.GTP.gln1-tRNA + 21 EF-Tu.GTP.gln2-tRNA + 63 EF-Tu.GTP.glu1-tRNA + 84 EF-Tu.GTP.gly1-tRNA + 28 EF-Tu.GTP.glyT-tRNA + 7 EF-Tu.GTP.glyU-tRNA + 84 EF-Tu.GTP.hisR-tRNA + 105 EF-Tu.GTP.ile1-tRNA + 7 EF-Tu.GTP.ile2-tRNA + 105 EF-Tu.GTP.leu1-tRNA + 14 EF-Tu.GTP.leu2-tRNA + 35 EF-Tu.GTP.leuU-tRNA + 7 EF-Tu.GTP.leuW-tRNA + 21 EF-Tu.GTP.leuZ-tRNA + 77 EF-Tu.GTP.lys1-tRNA + 42 EF-Tu.GTP.met1-tRNA + 56 EF-Tu.GTP.phe1-tRNA + 21 EF-Tu.GTP.pro1-tRNA + 7 EF-Tu.GTP.pro2-tRNA + 7 EF-Tu.GTP.proL-tRNA + 42 EF-Tu.GTP.proM-tRNA + 7 EF-Tu.GTP.ser2-tRNA + 21 EF-Tu.GTP.ser3-tRNA + 7 EF-Tu.GTP.serT-tRNA + 56 EF-Tu.GTP.serV-tRNA + 63 EF-Tu.GTP.thr1-tRNA + 7 EF-Tu.GTP.thr2-tRNA + 7 EF-Tu.GTP.thrU-tRNA + 14 EF-Tu.GTP.trpT-tRNA + 49 EF-Tu.GTP.tyr1-tRNA + 63 EF-Tu.GTP.val1-tRNA + 21 EF-Tu.GTP.val2-tRNA + 7 EF-Tu.GTP.val3-tRNA + 8365 mg2 + rib_ini_b1606_7 -> rib_70_elo1_b1606_7_cplx. tl_elo_b1606_7_rib1, no gene assigned.
- 1666 H2O + rib_70_elo1_b1606_7_cplx -> 1666 EF-G.GDP + 1666 EF-Tu.GDP + 140 ala1_tRNA + 63 ala2_tRNA + 70 arg1_tRNA + 7 argU_tRNA + 7 argX_tRNA + 70 asn1_tRNA + 98 asp1_tRNA + 21 cysT_tRNA + 7 fmet_tRNA + 35 gln1_tRNA + 21 gln2_tRNA + 63 glu1_tRNA + 84 gly1_tRNA + 28 glyT_tRNA + 7 glyU_tRNA + 3332 H+ + 84 hisR_tRNA + 105 ile1_tRNA + 7 ile2_tRNA + 105 leu1_tRNA + 14 leu2_tRNA + 35 leuU_tRNA + 7 leuW_tRNA + 21 leuZ_tRNA + 77 lys1_tRNA + 42 met1_tRNA + 8365 mg2 + 56 phe1_tRNA + 3332 Phosphate + 21 pro1_tRNA + 7 pro2_tRNA + 7 proL_tRNA + 42 proM_tRNA + rib_70_elo2_b1606_7_cplx + 7 ser2_tRNA + 21 ser3_tRNA + 7 serT_tRNA + 56 serV_tRNA + 63 thr1_tRNA + 7 thr2_tRNA + 7 thrU_tRNA + 14 trpT_tRNA + 49 tyr1_tRNA + 63 val1_tRNA + 21 val2_tRNA + 7 val3_tRNA. tl_elo_b1606_7_rib2, no gene assigned.
- 6058 EF-G.GTP + 572 EF-Tu.GTP.ala1-tRNA + 169 EF-Tu.GTP.ala2-tRNA + 247 EF-Tu.GTP.arg1-tRNA + 26 EF-Tu.GTP.argX-tRNA + 338 EF-Tu.GTP.asn1-tRNA + 247 EF-Tu.GTP.asp1-tRNA + 91 EF-Tu.GTP.cysT-tRNA + 143 EF-Tu.GTP.gln1-tRNA + 91 EF-Tu.GTP.gln2-tRNA + 429 EF-Tu.GTP.glu1-tRNA + 273 EF-Tu.GTP.gly1-tRNA + 39 EF-Tu.GTP.glyT-tRNA + 130 EF-Tu.GTP.glyU-tRNA + 195 EF-Tu.GTP.hisR-tRNA + 286 EF-Tu.GTP.ile1-tRNA + 351 EF-Tu.GTP.leu1-tRNA + 78 EF-Tu.GTP.leu2-tRNA + 143 EF-Tu.GTP.leuU-tRNA + 26 EF-Tu.GTP.leuW-tRNA + 78 EF-Tu.GTP.leuZ-tRNA + 312 EF-Tu.GTP.lys1-tRNA + 221 EF-Tu.GTP.met1-tRNA + 143 EF-Tu.GTP.phe1-tRNA + 156 EF-Tu.GTP.pro1-tRNA + 39 EF-Tu.GTP.pro2-tRNA + 13 EF-Tu.GTP.proL-tRNA + 39 EF-Tu.GTP.proM-tRNA + 65 EF-Tu.GTP.ser1-tRNA + 26 EF-Tu.GTP.ser2-tRNA + 65 EF-Tu.GTP.ser3-tRNA + 52 EF-Tu.GTP.serT-tRNA + 156 EF-Tu.GTP.serV-tRNA + 143 EF-Tu.GTP.thr1-tRNA + 52 EF-Tu.GTP.thr2-tRNA + 65 EF-Tu.GTP.thr3-tRNA + 65 EF-Tu.GTP.thrU-tRNA + 65 EF-Tu.GTP.trpT-tRNA + 52 EF-Tu.GTP.tyr1-tRNA + 221 EF-Tu.GTP.val1-tRNA + 91 EF-Tu.GTP.val2-tRNA + 65 EF-Tu.GTP.val3-tRNA + 30290 mg2 + rib_ini_b1611_13 -> rib_70_elo1_b1611_13_cplx. tl_elo_b1611_13_rib1, no gene assigned.
- 6045 H2O + rib_70_elo1_b1611_13_cplx -> 6045 EF-G.GDP + 6045 EF-Tu.GDP + 572 ala1_tRNA + 169 ala2_tRNA + 234 arg1_tRNA + 26 argX_tRNA + 338 asn1_tRNA + 247 asp1_tRNA + 91 cysT_tRNA + 13 fmet_tRNA + 143 gln1_tRNA + 91 gln2_tRNA + 429 glu1_tRNA + 273 gly1_tRNA + 39 glyT_tRNA + 130 glyU_tRNA + 12090 H+ + 195 hisR_tRNA + 286 ile1_tRNA + 351 leu1_tRNA + 78 leu2_tRNA + 143 leuU_tRNA + 26 leuW_tRNA + 78 leuZ_tRNA + 312 lys1_tRNA + 221 met1_tRNA + 30290 mg2 + 143 phe1_tRNA + 12090 Phosphate + 156 pro1_tRNA + 39 pro2_tRNA + 13 proL_tRNA + 39 proM_tRNA + rib_70_elo2_b1611_13_cplx + 65 ser1_tRNA + 26 ser2_tRNA + 65 ser3_tRNA + 52 serT_tRNA + 156 serV_tRNA + 143 thr1_tRNA + 52 thr2_tRNA + 65 thr3_tRNA + 65 thrU_tRNA + 65 trpT_tRNA + 52 tyr1_tRNA + 221 val1_tRNA + 91 val2_tRNA + 65 val3_tRNA. tl_elo_b1611_13_rib2, no gene assigned.
- 466 EF-G.GTP + 44 EF-Tu.GTP.ala1-tRNA + 13 EF-Tu.GTP.ala2-tRNA + 19 EF-Tu.GTP.arg1-tRNA + 2 EF-Tu.GTP.argX-tRNA + 26 EF-Tu.GTP.asn1-tRNA + 19 EF-Tu.GTP.asp1-tRNA + 7 EF-Tu.GTP.cysT-tRNA + 11 EF-Tu.GTP.gln1-tRNA + 7 EF-Tu.GTP.gln2-tRNA + 33 EF-Tu.GTP.glu1-tRNA + 21 EF-Tu.GTP.gly1-tRNA + 3 EF-Tu.GTP.glyT-tRNA + 10 EF-Tu.GTP.glyU-tRNA + 15 EF-Tu.GTP.hisR-tRNA + 22 EF-Tu.GTP.ile1-tRNA + 27 EF-Tu.GTP.leu1-tRNA + 6 EF-Tu.GTP.leu2-tRNA + 11 EF-Tu.GTP.leuU-tRNA + 2 EF-Tu.GTP.leuW-tRNA + 6 EF-Tu.GTP.leuZ-tRNA + 24 EF-Tu.GTP.lys1-tRNA + 17 EF-Tu.GTP.met1-tRNA + 11 EF-Tu.GTP.phe1-tRNA + 12 EF-Tu.GTP.pro1-tRNA + 3 EF-Tu.GTP.pro2-tRNA + EF-Tu.GTP.proL-tRNA + 3 EF-Tu.GTP.proM-tRNA + 5 EF-Tu.GTP.ser1-tRNA + 2 EF-Tu.GTP.ser2-tRNA + 5 EF-Tu.GTP.ser3-tRNA + 4 EF-Tu.GTP.serT-tRNA + 12 EF-Tu.GTP.serV-tRNA + 11 EF-Tu.GTP.thr1-tRNA + 4 EF-Tu.GTP.thr2-tRNA + 5 EF-Tu.GTP.thr3-tRNA + 5 EF-Tu.GTP.thrU-tRNA + 5 EF-Tu.GTP.trpT-tRNA + 4 EF-Tu.GTP.tyr1-tRNA + 17 EF-Tu.GTP.val1-tRNA + 7 EF-Tu.GTP.val2-tRNA + 5 EF-Tu.GTP.val3-tRNA + 2330 mg2 + rib_ini_b1611_1 -> rib_70_elo1_b1611_1_cplx. tl_elo_b1611_1_rib1, no gene assigned.
- 465 H2O + rib_70_elo1_b1611_1_cplx -> 465 EF-G.GDP + 465 EF-Tu.GDP + 44 ala1_tRNA + 13 ala2_tRNA + 18 arg1_tRNA + 2 argX_tRNA + 26 asn1_tRNA + 19 asp1_tRNA + 7 cysT_tRNA + fmet_tRNA + 11 gln1_tRNA + 7 gln2_tRNA + 33 glu1_tRNA + 21 gly1_tRNA + 3 glyT_tRNA + 10 glyU_tRNA + 930 H+ + 15 hisR_tRNA + 22 ile1_tRNA + 27 leu1_tRNA + 6 leu2_tRNA + 11 leuU_tRNA + 2 leuW_tRNA + 6 leuZ_tRNA + 24 lys1_tRNA + 17 met1_tRNA + 2330 mg2 + 11 phe1_tRNA + 930 Phosphate + 12 pro1_tRNA + 3 pro2_tRNA + proL_tRNA + 3 proM_tRNA + rib_70_elo2_b1611_1_cplx + 5 ser1_tRNA + 2 ser2_tRNA + 5 ser3_tRNA + 4 serT_tRNA + 12 serV_tRNA + 11 thr1_tRNA + 4 thr2_tRNA + 5 thr3_tRNA + 5 thrU_tRNA + 5 trpT_tRNA + 4 tyr1_tRNA + 17 val1_tRNA + 7 val2_tRNA + 5 val3_tRNA. tl_elo_b1611_1_rib2, no gene assigned.
- 12582 EF-G.GTP + 1188 EF-Tu.GTP.ala1-tRNA + 351 EF-Tu.GTP.ala2-tRNA + 513 EF-Tu.GTP.arg1-tRNA + 54 EF-Tu.GTP.argX-tRNA + 702 EF-Tu.GTP.asn1-tRNA + 513 EF-Tu.GTP.asp1-tRNA + 189 EF-Tu.GTP.cysT-tRNA + 297 EF-Tu.GTP.gln1-tRNA + 189 EF-Tu.GTP.gln2-tRNA + 891 EF-Tu.GTP.glu1-tRNA + 567 EF-Tu.GTP.gly1-tRNA + 81 EF-Tu.GTP.glyT-tRNA + 270 EF-Tu.GTP.glyU-tRNA + 405 EF-Tu.GTP.hisR-tRNA + 594 EF-Tu.GTP.ile1-tRNA + 729 EF-Tu.GTP.leu1-tRNA + 162 EF-Tu.GTP.leu2-tRNA + 297 EF-Tu.GTP.leuU-tRNA + 54 EF-Tu.GTP.leuW-tRNA + 162 EF-Tu.GTP.leuZ-tRNA + 648 EF-Tu.GTP.lys1-tRNA + 459 EF-Tu.GTP.met1-tRNA + 297 EF-Tu.GTP.phe1-tRNA + 324 EF-Tu.GTP.pro1-tRNA + 81 EF-Tu.GTP.pro2-tRNA + 27 EF-Tu.GTP.proL-tRNA + 81 EF-Tu.GTP.proM-tRNA + 135 EF-Tu.GTP.ser1-tRNA + 54 EF-Tu.GTP.ser2-tRNA + 135 EF-Tu.GTP.ser3-tRNA + 108 EF-Tu.GTP.serT-tRNA + 324 EF-Tu.GTP.serV-tRNA + 297 EF-Tu.GTP.thr1-tRNA + 108 EF-Tu.GTP.thr2-tRNA + 135 EF-Tu.GTP.thr3-tRNA + 135 EF-Tu.GTP.thrU-tRNA + 135 EF-Tu.GTP.trpT-tRNA + 108 EF-Tu.GTP.tyr1-tRNA + 459 EF-Tu.GTP.val1-tRNA + 189 EF-Tu.GTP.val2-tRNA + 135 EF-Tu.GTP.val3-tRNA + 62910 mg2 + rib_ini_b1611_27 -> rib_70_elo1_b1611_27_cplx. tl_elo_b1611_27_rib1, no gene assigned.
- 12555 H2O + rib_70_elo1_b1611_27_cplx -> 12555 EF-G.GDP + 12555 EF-Tu.GDP + 1188 ala1_tRNA + 351 ala2_tRNA + 486 arg1_tRNA + 54 argX_tRNA + 702 asn1_tRNA + 513 asp1_tRNA + 189 cysT_tRNA + 27 fmet_tRNA + 297 gln1_tRNA + 189 gln2_tRNA + 891 glu1_tRNA + 567 gly1_tRNA + 81 glyT_tRNA + 270 glyU_tRNA + 25110 H+ + 405 hisR_tRNA + 594 ile1_tRNA + 729 leu1_tRNA + 162 leu2_tRNA + 297 leuU_tRNA + 54 leuW_tRNA + 162 leuZ_tRNA + 648 lys1_tRNA + 459 met1_tRNA + 62910 mg2 + 297 phe1_tRNA + 25110 Phosphate + 324 pro1_tRNA + 81 pro2_tRNA + 27 proL_tRNA + 81 proM_tRNA + rib_70_elo2_b1611_27_cplx + 135 ser1_tRNA + 54 ser2_tRNA + 135 ser3_tRNA + 108 serT_tRNA + 324 serV_tRNA + 297 thr1_tRNA + 108 thr2_tRNA + 135 thr3_tRNA + 135 thrU_tRNA + 135 trpT_tRNA + 108 tyr1_tRNA + 459 val1_tRNA + 189 val2_tRNA + 135 val3_tRNA. tl_elo_b1611_27_rib2, no gene assigned.
- 8752 EF-G.GTP + 640 EF-Tu.GTP.ala1-tRNA + 192 EF-Tu.GTP.ala2-tRNA + 336 EF-Tu.GTP.arg1-tRNA + 32 EF-Tu.GTP.argX-tRNA + 336 EF-Tu.GTP.asn1-tRNA + 464 EF-Tu.GTP.asp1-tRNA + 144 EF-Tu.GTP.cysT-tRNA + 320 EF-Tu.GTP.gln1-tRNA + 144 EF-Tu.GTP.gln2-tRNA + 608 EF-Tu.GTP.glu1-tRNA + 608 EF-Tu.GTP.gly1-tRNA + 112 EF-Tu.GTP.glyT-tRNA + 96 EF-Tu.GTP.glyU-tRNA + 192 EF-Tu.GTP.hisR-tRNA + 480 EF-Tu.GTP.ile1-tRNA + 16 EF-Tu.GTP.ile2-tRNA + 464 EF-Tu.GTP.leu1-tRNA + 80 EF-Tu.GTP.leu2-tRNA + 208 EF-Tu.GTP.leuU-tRNA + 16 EF-Tu.GTP.leuW-tRNA + 48 EF-Tu.GTP.leuZ-tRNA + 608 EF-Tu.GTP.lys1-tRNA + 160 EF-Tu.GTP.met1-tRNA + 256 EF-Tu.GTP.phe1-tRNA + 240 EF-Tu.GTP.pro1-tRNA + 32 EF-Tu.GTP.pro2-tRNA + 48 EF-Tu.GTP.proL-tRNA + 112 EF-Tu.GTP.proM-tRNA + 80 EF-Tu.GTP.ser1-tRNA + 96 EF-Tu.GTP.ser2-tRNA + 80 EF-Tu.GTP.ser3-tRNA + 16 EF-Tu.GTP.serT-tRNA + 128 EF-Tu.GTP.serV-tRNA + 160 EF-Tu.GTP.thr1-tRNA + 64 EF-Tu.GTP.thr2-tRNA + 176 EF-Tu.GTP.thr3-tRNA + 32 EF-Tu.GTP.thrU-tRNA + 48 EF-Tu.GTP.trpT-tRNA + 416 EF-Tu.GTP.tyr1-tRNA + 224 EF-Tu.GTP.val1-tRNA + 96 EF-Tu.GTP.val2-tRNA + 144 EF-Tu.GTP.val3-tRNA + 43760 mg2 + rib_ini_b1612_16 -> rib_70_elo1_b1612_16_cplx. tl_elo_b1612_16_rib1, no gene assigned.
- 8736 H2O + rib_70_elo1_b1612_16_cplx -> 8736 EF-G.GDP + 8736 EF-Tu.GDP + 640 ala1_tRNA + 192 ala2_tRNA + 336 arg1_tRNA + 32 argX_tRNA + 336 asn1_tRNA + 464 asp1_tRNA + 144 cysT_tRNA + 16 fmet_tRNA + 320 gln1_tRNA + 144 gln2_tRNA + 608 glu1_tRNA + 608 gly1_tRNA + 112 glyT_tRNA + 96 glyU_tRNA + 17472 H+ + 192 hisR_tRNA + 480 ile1_tRNA + 16 ile2_tRNA + 464 leu1_tRNA + 80 leu2_tRNA + 208 leuU_tRNA + 16 leuW_tRNA + 48 leuZ_tRNA + 592 lys1_tRNA + 160 met1_tRNA + 43760 mg2 + 256 phe1_tRNA + 17472 Phosphate + 240 pro1_tRNA + 32 pro2_tRNA + 48 proL_tRNA + 112 proM_tRNA + rib_70_elo2_b1612_16_cplx + 80 ser1_tRNA + 96 ser2_tRNA + 80 ser3_tRNA + 16 serT_tRNA + 128 serV_tRNA + 160 thr1_tRNA + 64 thr2_tRNA + 176 thr3_tRNA + 32 thrU_tRNA + 48 trpT_tRNA + 416 tyr1_tRNA + 224 val1_tRNA + 96 val2_tRNA + 144 val3_tRNA. tl_elo_b1612_16_rib2, no gene assigned.
- 547 EF-G.GTP + 40 EF-Tu.GTP.ala1-tRNA + 12 EF-Tu.GTP.ala2-tRNA + 21 EF-Tu.GTP.arg1-tRNA + 2 EF-Tu.GTP.argX-tRNA + 21 EF-Tu.GTP.asn1-tRNA + 29 EF-Tu.GTP.asp1-tRNA + 9 EF-Tu.GTP.cysT-tRNA + 20 EF-Tu.GTP.gln1-tRNA + 9 EF-Tu.GTP.gln2-tRNA + 38 EF-Tu.GTP.glu1-tRNA + 38 EF-Tu.GTP.gly1-tRNA + 7 EF-Tu.GTP.glyT-tRNA + 6 EF-Tu.GTP.glyU-tRNA + 12 EF-Tu.GTP.hisR-tRNA + 30 EF-Tu.GTP.ile1-tRNA + EF-Tu.GTP.ile2-tRNA + 29 EF-Tu.GTP.leu1-tRNA + 5 EF-Tu.GTP.leu2-tRNA + 13 EF-Tu.GTP.leuU-tRNA + EF-Tu.GTP.leuW-tRNA + 3 EF-Tu.GTP.leuZ-tRNA + 38 EF-Tu.GTP.lys1-tRNA + 10 EF-Tu.GTP.met1-tRNA + 16 EF-Tu.GTP.phe1-tRNA + 15 EF-Tu.GTP.pro1-tRNA + 2 EF-Tu.GTP.pro2-tRNA + 3 EF-Tu.GTP.proL-tRNA + 7 EF-Tu.GTP.proM-tRNA + 5 EF-Tu.GTP.ser1-tRNA + 6 EF-Tu.GTP.ser2-tRNA + 5 EF-Tu.GTP.ser3-tRNA + EF-Tu.GTP.serT-tRNA + 8 EF-Tu.GTP.serV-tRNA + 10 EF-Tu.GTP.thr1-tRNA + 4 EF-Tu.GTP.thr2-tRNA + 11 EF-Tu.GTP.thr3-tRNA + 2 EF-Tu.GTP.thrU-tRNA + 3 EF-Tu.GTP.trpT-tRNA + 26 EF-Tu.GTP.tyr1-tRNA + 14 EF-Tu.GTP.val1-tRNA + 6 EF-Tu.GTP.val2-tRNA + 9 EF-Tu.GTP.val3-tRNA + 2735 mg2 + rib_ini_b1612_1 -> rib_70_elo1_b1612_1_cplx. tl_elo_b1612_1_rib1, no gene assigned.
- 546 H2O + rib_70_elo1_b1612_1_cplx -> 546 EF-G.GDP + 546 EF-Tu.GDP + 40 ala1_tRNA + 12 ala2_tRNA + 21 arg1_tRNA + 2 argX_tRNA + 21 asn1_tRNA + 29 asp1_tRNA + 9 cysT_tRNA + fmet_tRNA + 20 gln1_tRNA + 9 gln2_tRNA + 38 glu1_tRNA + 38 gly1_tRNA + 7 glyT_tRNA + 6 glyU_tRNA + 1092 H+ + 12 hisR_tRNA + 30 ile1_tRNA + ile2_tRNA + 29 leu1_tRNA + 5 leu2_tRNA + 13 leuU_tRNA + leuW_tRNA + 3 leuZ_tRNA + 37 lys1_tRNA + 10 met1_tRNA + 2735 mg2 + 16 phe1_tRNA + 1092 Phosphate + 15 pro1_tRNA + 2 pro2_tRNA + 3 proL_tRNA + 7 proM_tRNA + rib_70_elo2_b1612_1_cplx + 5 ser1_tRNA + 6 ser2_tRNA + 5 ser3_tRNA + serT_tRNA + 8 serV_tRNA + 10 thr1_tRNA + 4 thr2_tRNA + 11 thr3_tRNA + 2 thrU_tRNA + 3 trpT_tRNA + 26 tyr1_tRNA + 14 val1_tRNA + 6 val2_tRNA + 9 val3_tRNA. tl_elo_b1612_1_rib2, no gene assigned.
- 17504 EF-G.GTP + 1280 EF-Tu.GTP.ala1-tRNA + 384 EF-Tu.GTP.ala2-tRNA + 672 EF-Tu.GTP.arg1-tRNA + 64 EF-Tu.GTP.argX-tRNA + 672 EF-Tu.GTP.asn1-tRNA + 928 EF-Tu.GTP.asp1-tRNA + 288 EF-Tu.GTP.cysT-tRNA + 640 EF-Tu.GTP.gln1-tRNA + 288 EF-Tu.GTP.gln2-tRNA + 1216 EF-Tu.GTP.glu1-tRNA + 1216 EF-Tu.GTP.gly1-tRNA + 224 EF-Tu.GTP.glyT-tRNA + 192 EF-Tu.GTP.glyU-tRNA + 384 EF-Tu.GTP.hisR-tRNA + 960 EF-Tu.GTP.ile1-tRNA + 32 EF-Tu.GTP.ile2-tRNA + 928 EF-Tu.GTP.leu1-tRNA + 160 EF-Tu.GTP.leu2-tRNA + 416 EF-Tu.GTP.leuU-tRNA + 32 EF-Tu.GTP.leuW-tRNA + 96 EF-Tu.GTP.leuZ-tRNA + 1216 EF-Tu.GTP.lys1-tRNA + 320 EF-Tu.GTP.met1-tRNA + 512 EF-Tu.GTP.phe1-tRNA + 480 EF-Tu.GTP.pro1-tRNA + 64 EF-Tu.GTP.pro2-tRNA + 96 EF-Tu.GTP.proL-tRNA + 224 EF-Tu.GTP.proM-tRNA + 160 EF-Tu.GTP.ser1-tRNA + 192 EF-Tu.GTP.ser2-tRNA + 160 EF-Tu.GTP.ser3-tRNA + 32 EF-Tu.GTP.serT-tRNA + 256 EF-Tu.GTP.serV-tRNA + 320 EF-Tu.GTP.thr1-tRNA + 128 EF-Tu.GTP.thr2-tRNA + 352 EF-Tu.GTP.thr3-tRNA + 64 EF-Tu.GTP.thrU-tRNA + 96 EF-Tu.GTP.trpT-tRNA + 832 EF-Tu.GTP.tyr1-tRNA + 448 EF-Tu.GTP.val1-tRNA + 192 EF-Tu.GTP.val2-tRNA + 288 EF-Tu.GTP.val3-tRNA + 87520 mg2 + rib_ini_b1612_32 -> rib_70_elo1_b1612_32_cplx. tl_elo_b1612_32_rib1, no gene assigned.
- 17472 H2O + rib_70_elo1_b1612_32_cplx -> 17472 EF-G.GDP + 17472 EF-Tu.GDP + 1280 ala1_tRNA + 384 ala2_tRNA + 672 arg1_tRNA + 64 argX_tRNA + 672 asn1_tRNA + 928 asp1_tRNA + 288 cysT_tRNA + 32 fmet_tRNA + 640 gln1_tRNA + 288 gln2_tRNA + 1216 glu1_tRNA + 1216 gly1_tRNA + 224 glyT_tRNA + 192 glyU_tRNA + 34944 H+ + 384 hisR_tRNA + 960 ile1_tRNA + 32 ile2_tRNA + 928 leu1_tRNA + 160 leu2_tRNA + 416 leuU_tRNA + 32 leuW_tRNA + 96 leuZ_tRNA + 1184 lys1_tRNA + 320 met1_tRNA + 87520 mg2 + 512 phe1_tRNA + 34944 Phosphate + 480 pro1_tRNA + 64 pro2_tRNA + 96 proL_tRNA + 224 proM_tRNA + rib_70_elo2_b1612_32_cplx + 160 ser1_tRNA + 192 ser2_tRNA + 160 ser3_tRNA + 32 serT_tRNA + 256 serV_tRNA + 320 thr1_tRNA + 128 thr2_tRNA + 352 thr3_tRNA + 64 thrU_tRNA + 96 trpT_tRNA + 832 tyr1_tRNA + 448 val1_tRNA + 192 val2_tRNA + 288 val3_tRNA. tl_elo_b1612_32_rib2, no gene assigned.
- 4290 EF-G.GTP + 275 EF-Tu.GTP.ala1-tRNA + 220 EF-Tu.GTP.ala2-tRNA + 121 EF-Tu.GTP.arg1-tRNA + 209 EF-Tu.GTP.asn1-tRNA + 176 EF-Tu.GTP.asp1-tRNA + 22 EF-Tu.GTP.cysT-tRNA + 176 EF-Tu.GTP.gln1-tRNA + 66 EF-Tu.GTP.gln2-tRNA + 319 EF-Tu.GTP.glu1-tRNA + 209 EF-Tu.GTP.gly1-tRNA + 22 EF-Tu.GTP.glyT-tRNA + 99 EF-Tu.GTP.hisR-tRNA + 187 EF-Tu.GTP.ile1-tRNA + 231 EF-Tu.GTP.leu1-tRNA + 88 EF-Tu.GTP.leu2-tRNA + 99 EF-Tu.GTP.leuU-tRNA + 22 EF-Tu.GTP.leuW-tRNA + 77 EF-Tu.GTP.leuZ-tRNA + 242 EF-Tu.GTP.lys1-tRNA + 88 EF-Tu.GTP.met1-tRNA + 220 EF-Tu.GTP.phe1-tRNA + 187 EF-Tu.GTP.pro1-tRNA + 66 EF-Tu.GTP.pro2-tRNA + 33 EF-Tu.GTP.proM-tRNA + 77 EF-Tu.GTP.ser1-tRNA + 33 EF-Tu.GTP.ser2-tRNA + 33 EF-Tu.GTP.ser3-tRNA + 55 EF-Tu.GTP.serT-tRNA + 132 EF-Tu.GTP.serV-tRNA + 33 EF-Tu.GTP.thr1-tRNA + 33 EF-Tu.GTP.thr2-tRNA + 55 EF-Tu.GTP.thr3-tRNA + 11 EF-Tu.GTP.thrU-tRNA + 44 EF-Tu.GTP.trpT-tRNA + 77 EF-Tu.GTP.tyr1-tRNA + 143 EF-Tu.GTP.val1-tRNA + 44 EF-Tu.GTP.val2-tRNA + 66 EF-Tu.GTP.val3-tRNA + 21450 mg2 + rib_ini_b1613_11 -> rib_70_elo1_b1613_11_cplx. tl_elo_b1613_11_rib1, no gene assigned.
- 4279 H2O + rib_70_elo1_b1613_11_cplx -> 4279 EF-G.GDP + 4279 EF-Tu.GDP + 275 ala1_tRNA + 220 ala2_tRNA + 121 arg1_tRNA + 209 asn1_tRNA + 176 asp1_tRNA + 22 cysT_tRNA + 11 fmet_tRNA + 176 gln1_tRNA + 66 gln2_tRNA + 319 glu1_tRNA + 209 gly1_tRNA + 22 glyT_tRNA + 8558 H+ + 99 hisR_tRNA + 187 ile1_tRNA + 220 leu1_tRNA + 88 leu2_tRNA + 99 leuU_tRNA + 22 leuW_tRNA + 77 leuZ_tRNA + 242 lys1_tRNA + 88 met1_tRNA + 21450 mg2 + 220 phe1_tRNA + 8558 Phosphate + 187 pro1_tRNA + 66 pro2_tRNA + 33 proM_tRNA + rib_70_elo2_b1613_11_cplx + 77 ser1_tRNA + 33 ser2_tRNA + 33 ser3_tRNA + 55 serT_tRNA + 132 serV_tRNA + 33 thr1_tRNA + 33 thr2_tRNA + 55 thr3_tRNA + 11 thrU_tRNA + 44 trpT_tRNA + 77 tyr1_tRNA + 143 val1_tRNA + 44 val2_tRNA + 66 val3_tRNA. tl_elo_b1613_11_rib2, no gene assigned.
- 390 EF-G.GTP + 25 EF-Tu.GTP.ala1-tRNA + 20 EF-Tu.GTP.ala2-tRNA + 11 EF-Tu.GTP.arg1-tRNA + 19 EF-Tu.GTP.asn1-tRNA + 16 EF-Tu.GTP.asp1-tRNA + 2 EF-Tu.GTP.cysT-tRNA + 16 EF-Tu.GTP.gln1-tRNA + 6 EF-Tu.GTP.gln2-tRNA + 29 EF-Tu.GTP.glu1-tRNA + 19 EF-Tu.GTP.gly1-tRNA + 2 EF-Tu.GTP.glyT-tRNA + 9 EF-Tu.GTP.hisR-tRNA + 17 EF-Tu.GTP.ile1-tRNA + 21 EF-Tu.GTP.leu1-tRNA + 8 EF-Tu.GTP.leu2-tRNA + 9 EF-Tu.GTP.leuU-tRNA + 2 EF-Tu.GTP.leuW-tRNA + 7 EF-Tu.GTP.leuZ-tRNA + 22 EF-Tu.GTP.lys1-tRNA + 8 EF-Tu.GTP.met1-tRNA + 20 EF-Tu.GTP.phe1-tRNA + 17 EF-Tu.GTP.pro1-tRNA + 6 EF-Tu.GTP.pro2-tRNA + 3 EF-Tu.GTP.proM-tRNA + 7 EF-Tu.GTP.ser1-tRNA + 3 EF-Tu.GTP.ser2-tRNA + 3 EF-Tu.GTP.ser3-tRNA + 5 EF-Tu.GTP.serT-tRNA + 12 EF-Tu.GTP.serV-tRNA + 3 EF-Tu.GTP.thr1-tRNA + 3 EF-Tu.GTP.thr2-tRNA + 5 EF-Tu.GTP.thr3-tRNA + EF-Tu.GTP.thrU-tRNA + 4 EF-Tu.GTP.trpT-tRNA + 7 EF-Tu.GTP.tyr1-tRNA + 13 EF-Tu.GTP.val1-tRNA + 4 EF-Tu.GTP.val2-tRNA + 6 EF-Tu.GTP.val3-tRNA + 1950 mg2 + rib_ini_b1613_1 -> rib_70_elo1_b1613_1_cplx. tl_elo_b1613_1_rib1, no gene assigned.
- 389 H2O + rib_70_elo1_b1613_1_cplx -> 389 EF-G.GDP + 389 EF-Tu.GDP + 25 ala1_tRNA + 20 ala2_tRNA + 11 arg1_tRNA + 19 asn1_tRNA + 16 asp1_tRNA + 2 cysT_tRNA + fmet_tRNA + 16 gln1_tRNA + 6 gln2_tRNA + 29 glu1_tRNA + 19 gly1_tRNA + 2 glyT_tRNA + 778 H+ + 9 hisR_tRNA + 17 ile1_tRNA + 20 leu1_tRNA + 8 leu2_tRNA + 9 leuU_tRNA + 2 leuW_tRNA + 7 leuZ_tRNA + 22 lys1_tRNA + 8 met1_tRNA + 1950 mg2 + 20 phe1_tRNA + 778 Phosphate + 17 pro1_tRNA + 6 pro2_tRNA + 3 proM_tRNA + rib_70_elo2_b1613_1_cplx + 7 ser1_tRNA + 3 ser2_tRNA + 3 ser3_tRNA + 5 serT_tRNA + 12 serV_tRNA + 3 thr1_tRNA + 3 thr2_tRNA + 5 thr3_tRNA + thrU_tRNA + 4 trpT_tRNA + 7 tyr1_tRNA + 13 val1_tRNA + 4 val2_tRNA + 6 val3_tRNA. tl_elo_b1613_1_rib2, no gene assigned.
- 8970 EF-G.GTP + 575 EF-Tu.GTP.ala1-tRNA + 460 EF-Tu.GTP.ala2-tRNA + 253 EF-Tu.GTP.arg1-tRNA + 437 EF-Tu.GTP.asn1-tRNA + 368 EF-Tu.GTP.asp1-tRNA + 46 EF-Tu.GTP.cysT-tRNA + 368 EF-Tu.GTP.gln1-tRNA + 138 EF-Tu.GTP.gln2-tRNA + 667 EF-Tu.GTP.glu1-tRNA + 437 EF-Tu.GTP.gly1-tRNA + 46 EF-Tu.GTP.glyT-tRNA + 207 EF-Tu.GTP.hisR-tRNA + 391 EF-Tu.GTP.ile1-tRNA + 483 EF-Tu.GTP.leu1-tRNA + 184 EF-Tu.GTP.leu2-tRNA + 207 EF-Tu.GTP.leuU-tRNA + 46 EF-Tu.GTP.leuW-tRNA + 161 EF-Tu.GTP.leuZ-tRNA + 506 EF-Tu.GTP.lys1-tRNA + 184 EF-Tu.GTP.met1-tRNA + 460 EF-Tu.GTP.phe1-tRNA + 391 EF-Tu.GTP.pro1-tRNA + 138 EF-Tu.GTP.pro2-tRNA + 69 EF-Tu.GTP.proM-tRNA + 161 EF-Tu.GTP.ser1-tRNA + 69 EF-Tu.GTP.ser2-tRNA + 69 EF-Tu.GTP.ser3-tRNA + 115 EF-Tu.GTP.serT-tRNA + 276 EF-Tu.GTP.serV-tRNA + 69 EF-Tu.GTP.thr1-tRNA + 69 EF-Tu.GTP.thr2-tRNA + 115 EF-Tu.GTP.thr3-tRNA + 23 EF-Tu.GTP.thrU-tRNA + 92 EF-Tu.GTP.trpT-tRNA + 161 EF-Tu.GTP.tyr1-tRNA + 299 EF-Tu.GTP.val1-tRNA + 92 EF-Tu.GTP.val2-tRNA + 138 EF-Tu.GTP.val3-tRNA + 44850 mg2 + rib_ini_b1613_23 -> rib_70_elo1_b1613_23_cplx. tl_elo_b1613_23_rib1, no gene assigned.
- 8947 H2O + rib_70_elo1_b1613_23_cplx -> 8947 EF-G.GDP + 8947 EF-Tu.GDP + 575 ala1_tRNA + 460 ala2_tRNA + 253 arg1_tRNA + 437 asn1_tRNA + 368 asp1_tRNA + 46 cysT_tRNA + 23 fmet_tRNA + 368 gln1_tRNA + 138 gln2_tRNA + 667 glu1_tRNA + 437 gly1_tRNA + 46 glyT_tRNA + 17894 H+ + 207 hisR_tRNA + 391 ile1_tRNA + 460 leu1_tRNA + 184 leu2_tRNA + 207 leuU_tRNA + 46 leuW_tRNA + 161 leuZ_tRNA + 506 lys1_tRNA + 184 met1_tRNA + 44850 mg2 + 460 phe1_tRNA + 17894 Phosphate + 391 pro1_tRNA + 138 pro2_tRNA + 69 proM_tRNA + rib_70_elo2_b1613_23_cplx + 161 ser1_tRNA + 69 ser2_tRNA + 69 ser3_tRNA + 115 serT_tRNA + 276 serV_tRNA + 69 thr1_tRNA + 69 thr2_tRNA + 115 thr3_tRNA + 23 thrU_tRNA + 92 trpT_tRNA + 161 tyr1_tRNA + 299 val1_tRNA + 92 val2_tRNA + 138 val3_tRNA. tl_elo_b1613_23_rib2, no gene assigned.
- 7935 EF-G.GTP + 540 EF-Tu.GTP.ala1-tRNA + 180 EF-Tu.GTP.ala2-tRNA + 210 EF-Tu.GTP.arg1-tRNA + 15 EF-Tu.GTP.argX-tRNA + 300 EF-Tu.GTP.asn1-tRNA + 210 EF-Tu.GTP.asp1-tRNA + 105 EF-Tu.GTP.cysT-tRNA + 165 EF-Tu.GTP.gln1-tRNA + 90 EF-Tu.GTP.gln2-tRNA + 195 EF-Tu.GTP.glu1-tRNA + 765 EF-Tu.GTP.gly1-tRNA + 15 EF-Tu.GTP.glyT-tRNA + 60 EF-Tu.GTP.glyU-tRNA + 195 EF-Tu.GTP.hisR-tRNA + 645 EF-Tu.GTP.ile1-tRNA + 30 EF-Tu.GTP.ile2-tRNA + 510 EF-Tu.GTP.leu1-tRNA + 120 EF-Tu.GTP.leu2-tRNA + 210 EF-Tu.GTP.leuU-tRNA + 120 EF-Tu.GTP.leuZ-tRNA + 255 EF-Tu.GTP.lys1-tRNA + 255 EF-Tu.GTP.met1-tRNA + 525 EF-Tu.GTP.phe1-tRNA + 180 EF-Tu.GTP.pro1-tRNA + 45 EF-Tu.GTP.pro2-tRNA + 30 EF-Tu.GTP.proL-tRNA + 105 EF-Tu.GTP.proM-tRNA + 15 EF-Tu.GTP.ser1-tRNA + 75 EF-Tu.GTP.ser2-tRNA + 90 EF-Tu.GTP.ser3-tRNA + 60 EF-Tu.GTP.serT-tRNA + 210 EF-Tu.GTP.serV-tRNA + 300 EF-Tu.GTP.thr1-tRNA + 45 EF-Tu.GTP.thr2-tRNA + 90 EF-Tu.GTP.thr3-tRNA + 15 EF-Tu.GTP.thrU-tRNA + 105 EF-Tu.GTP.trpT-tRNA + 105 EF-Tu.GTP.tyr1-tRNA + 330 EF-Tu.GTP.val1-tRNA + 255 EF-Tu.GTP.val2-tRNA + 165 EF-Tu.GTP.val3-tRNA + 39675 mg2 + rib_ini_b1621_15 -> rib_70_elo1_b1621_15_cplx. tl_elo_b1621_15_rib1, no gene assigned.
- 7920 H2O + rib_70_elo1_b1621_15_cplx -> 7920 EF-G.GDP + 7920 EF-Tu.GDP + 525 ala1_tRNA + 180 ala2_tRNA + 210 arg1_tRNA + 15 argX_tRNA + 300 asn1_tRNA + 210 asp1_tRNA + 105 cysT_tRNA + 15 fmet_tRNA + 165 gln1_tRNA + 90 gln2_tRNA + 195 glu1_tRNA + 765 gly1_tRNA + 15 glyT_tRNA + 60 glyU_tRNA + 15840 H+ + 195 hisR_tRNA + 645 ile1_tRNA + 30 ile2_tRNA + 510 leu1_tRNA + 120 leu2_tRNA + 210 leuU_tRNA + 120 leuZ_tRNA + 255 lys1_tRNA + 255 met1_tRNA + 39675 mg2 + 525 phe1_tRNA + 15840 Phosphate + 180 pro1_tRNA + 45 pro2_tRNA + 30 proL_tRNA + 105 proM_tRNA + rib_70_elo2_b1621_15_cplx + 15 ser1_tRNA + 75 ser2_tRNA + 90 ser3_tRNA + 60 serT_tRNA + 210 serV_tRNA + 300 thr1_tRNA + 45 thr2_tRNA + 90 thr3_tRNA + 15 thrU_tRNA + 105 trpT_tRNA + 105 tyr1_tRNA + 330 val1_tRNA + 255 val2_tRNA + 165 val3_tRNA. tl_elo_b1621_15_rib2, no gene assigned.
- 529 EF-G.GTP + 36 EF-Tu.GTP.ala1-tRNA + 12 EF-Tu.GTP.ala2-tRNA + 14 EF-Tu.GTP.arg1-tRNA + EF-Tu.GTP.argX-tRNA + 20 EF-Tu.GTP.asn1-tRNA + 14 EF-Tu.GTP.asp1-tRNA + 7 EF-Tu.GTP.cysT-tRNA + 11 EF-Tu.GTP.gln1-tRNA + 6 EF-Tu.GTP.gln2-tRNA + 13 EF-Tu.GTP.glu1-tRNA + 51 EF-Tu.GTP.gly1-tRNA + EF-Tu.GTP.glyT-tRNA + 4 EF-Tu.GTP.glyU-tRNA + 13 EF-Tu.GTP.hisR-tRNA + 43 EF-Tu.GTP.ile1-tRNA + 2 EF-Tu.GTP.ile2-tRNA + 34 EF-Tu.GTP.leu1-tRNA + 8 EF-Tu.GTP.leu2-tRNA + 14 EF-Tu.GTP.leuU-tRNA + 8 EF-Tu.GTP.leuZ-tRNA + 17 EF-Tu.GTP.lys1-tRNA + 17 EF-Tu.GTP.met1-tRNA + 35 EF-Tu.GTP.phe1-tRNA + 12 EF-Tu.GTP.pro1-tRNA + 3 EF-Tu.GTP.pro2-tRNA + 2 EF-Tu.GTP.proL-tRNA + 7 EF-Tu.GTP.proM-tRNA + EF-Tu.GTP.ser1-tRNA + 5 EF-Tu.GTP.ser2-tRNA + 6 EF-Tu.GTP.ser3-tRNA + 4 EF-Tu.GTP.serT-tRNA + 14 EF-Tu.GTP.serV-tRNA + 20 EF-Tu.GTP.thr1-tRNA + 3 EF-Tu.GTP.thr2-tRNA + 6 EF-Tu.GTP.thr3-tRNA + EF-Tu.GTP.thrU-tRNA + 7 EF-Tu.GTP.trpT-tRNA + 7 EF-Tu.GTP.tyr1-tRNA + 22 EF-Tu.GTP.val1-tRNA + 17 EF-Tu.GTP.val2-tRNA + 11 EF-Tu.GTP.val3-tRNA + 2645 mg2 + rib_ini_b1621_1 -> rib_70_elo1_b1621_1_cplx. tl_elo_b1621_1_rib1, no gene assigned.
- 528 H2O + rib_70_elo1_b1621_1_cplx -> 528 EF-G.GDP + 528 EF-Tu.GDP + 35 ala1_tRNA + 12 ala2_tRNA + 14 arg1_tRNA + argX_tRNA + 20 asn1_tRNA + 14 asp1_tRNA + 7 cysT_tRNA + fmet_tRNA + 11 gln1_tRNA + 6 gln2_tRNA + 13 glu1_tRNA + 51 gly1_tRNA + glyT_tRNA + 4 glyU_tRNA + 1056 H+ + 13 hisR_tRNA + 43 ile1_tRNA + 2 ile2_tRNA + 34 leu1_tRNA + 8 leu2_tRNA + 14 leuU_tRNA + 8 leuZ_tRNA + 17 lys1_tRNA + 17 met1_tRNA + 2645 mg2 + 35 phe1_tRNA + 1056 Phosphate + 12 pro1_tRNA + 3 pro2_tRNA + 2 proL_tRNA + 7 proM_tRNA + rib_70_elo2_b1621_1_cplx + ser1_tRNA + 5 ser2_tRNA + 6 ser3_tRNA + 4 serT_tRNA + 14 serV_tRNA + 20 thr1_tRNA + 3 thr2_tRNA + 6 thr3_tRNA + thrU_tRNA + 7 trpT_tRNA + 7 tyr1_tRNA + 22 val1_tRNA + 17 val2_tRNA + 11 val3_tRNA. tl_elo_b1621_1_rib2, no gene assigned.
- 16399 EF-G.GTP + 1116 EF-Tu.GTP.ala1-tRNA + 372 EF-Tu.GTP.ala2-tRNA + 434 EF-Tu.GTP.arg1-tRNA + 31 EF-Tu.GTP.argX-tRNA + 620 EF-Tu.GTP.asn1-tRNA + 434 EF-Tu.GTP.asp1-tRNA + 217 EF-Tu.GTP.cysT-tRNA + 341 EF-Tu.GTP.gln1-tRNA + 186 EF-Tu.GTP.gln2-tRNA + 403 EF-Tu.GTP.glu1-tRNA + 1581 EF-Tu.GTP.gly1-tRNA + 31 EF-Tu.GTP.glyT-tRNA + 124 EF-Tu.GTP.glyU-tRNA + 403 EF-Tu.GTP.hisR-tRNA + 1333 EF-Tu.GTP.ile1-tRNA + 62 EF-Tu.GTP.ile2-tRNA + 1054 EF-Tu.GTP.leu1-tRNA + 248 EF-Tu.GTP.leu2-tRNA + 434 EF-Tu.GTP.leuU-tRNA + 248 EF-Tu.GTP.leuZ-tRNA + 527 EF-Tu.GTP.lys1-tRNA + 527 EF-Tu.GTP.met1-tRNA + 1085 EF-Tu.GTP.phe1-tRNA + 372 EF-Tu.GTP.pro1-tRNA + 93 EF-Tu.GTP.pro2-tRNA + 62 EF-Tu.GTP.proL-tRNA + 217 EF-Tu.GTP.proM-tRNA + 31 EF-Tu.GTP.ser1-tRNA + 155 EF-Tu.GTP.ser2-tRNA + 186 EF-Tu.GTP.ser3-tRNA + 124 EF-Tu.GTP.serT-tRNA + 434 EF-Tu.GTP.serV-tRNA + 620 EF-Tu.GTP.thr1-tRNA + 93 EF-Tu.GTP.thr2-tRNA + 186 EF-Tu.GTP.thr3-tRNA + 31 EF-Tu.GTP.thrU-tRNA + 217 EF-Tu.GTP.trpT-tRNA + 217 EF-Tu.GTP.tyr1-tRNA + 682 EF-Tu.GTP.val1-tRNA + 527 EF-Tu.GTP.val2-tRNA + 341 EF-Tu.GTP.val3-tRNA + 81995 mg2 + rib_ini_b1621_31 -> rib_70_elo1_b1621_31_cplx. tl_elo_b1621_31_rib1, no gene assigned.
- 16368 H2O + rib_70_elo1_b1621_31_cplx -> 16368 EF-G.GDP + 16368 EF-Tu.GDP + 1085 ala1_tRNA + 372 ala2_tRNA + 434 arg1_tRNA + 31 argX_tRNA + 620 asn1_tRNA + 434 asp1_tRNA + 217 cysT_tRNA + 31 fmet_tRNA + 341 gln1_tRNA + 186 gln2_tRNA + 403 glu1_tRNA + 1581 gly1_tRNA + 31 glyT_tRNA + 124 glyU_tRNA + 32736 H+ + 403 hisR_tRNA + 1333 ile1_tRNA + 62 ile2_tRNA + 1054 leu1_tRNA + 248 leu2_tRNA + 434 leuU_tRNA + 248 leuZ_tRNA + 527 lys1_tRNA + 527 met1_tRNA + 81995 mg2 + 1085 phe1_tRNA + 32736 Phosphate + 372 pro1_tRNA + 93 pro2_tRNA + 62 proL_tRNA + 217 proM_tRNA + rib_70_elo2_b1621_31_cplx + 31 ser1_tRNA + 155 ser2_tRNA + 186 ser3_tRNA + 124 serT_tRNA + 434 serV_tRNA + 620 thr1_tRNA + 93 thr2_tRNA + 186 thr3_tRNA + 31 thrU_tRNA + 217 trpT_tRNA + 217 tyr1_tRNA + 682 val1_tRNA + 527 val2_tRNA + 341 val3_tRNA. tl_elo_b1621_31_rib2, no gene assigned.
- 4279 EF-G.GTP + 264 EF-Tu.GTP.ala1-tRNA + 176 EF-Tu.GTP.ala2-tRNA + 187 EF-Tu.GTP.arg1-tRNA + 11 EF-Tu.GTP.argX-tRNA + 154 EF-Tu.GTP.asn1-tRNA + 275 EF-Tu.GTP.asp1-tRNA + 88 EF-Tu.GTP.cysT-tRNA + 121 EF-Tu.GTP.gln1-tRNA + 44 EF-Tu.GTP.gln2-tRNA + 231 EF-Tu.GTP.glu1-tRNA + 231 EF-Tu.GTP.gly1-tRNA + 22 EF-Tu.GTP.glyT-tRNA + 44 EF-Tu.GTP.glyU-tRNA + 99 EF-Tu.GTP.hisR-tRNA + 275 EF-Tu.GTP.ile1-tRNA + 11 EF-Tu.GTP.ile2-tRNA + 165 EF-Tu.GTP.leu1-tRNA + 55 EF-Tu.GTP.leu2-tRNA + 77 EF-Tu.GTP.leuU-tRNA + 11 EF-Tu.GTP.leuW-tRNA + 77 EF-Tu.GTP.leuZ-tRNA + 176 EF-Tu.GTP.lys1-tRNA + 121 EF-Tu.GTP.met1-tRNA + 143 EF-Tu.GTP.phe1-tRNA + 55 EF-Tu.GTP.pro1-tRNA + 44 EF-Tu.GTP.pro2-tRNA + 55 EF-Tu.GTP.proL-tRNA + 44 EF-Tu.GTP.proM-tRNA + 44 EF-Tu.GTP.ser1-tRNA + 44 EF-Tu.GTP.ser2-tRNA + 55 EF-Tu.GTP.ser3-tRNA + 33 EF-Tu.GTP.serT-tRNA + 77 EF-Tu.GTP.serV-tRNA + 55 EF-Tu.GTP.thr1-tRNA + 44 EF-Tu.GTP.thr2-tRNA + 55 EF-Tu.GTP.thr3-tRNA + 55 EF-Tu.GTP.thrU-tRNA + 143 EF-Tu.GTP.trpT-tRNA + 165 EF-Tu.GTP.tyr1-tRNA + 143 EF-Tu.GTP.val1-tRNA + 55 EF-Tu.GTP.val2-tRNA + 55 EF-Tu.GTP.val3-tRNA + 21395 mg2 + rib_ini_b1622_11 -> rib_70_elo1_b1622_11_cplx. tl_elo_b1622_11_rib1, no gene assigned.
- 4268 H2O + rib_70_elo1_b1622_11_cplx -> 4268 EF-G.GDP + 4268 EF-Tu.GDP + 264 ala1_tRNA + 176 ala2_tRNA + 176 arg1_tRNA + 11 argX_tRNA + 154 asn1_tRNA + 275 asp1_tRNA + 88 cysT_tRNA + 11 fmet_tRNA + 121 gln1_tRNA + 44 gln2_tRNA + 231 glu1_tRNA + 231 gly1_tRNA + 22 glyT_tRNA + 44 glyU_tRNA + 8536 H+ + 99 hisR_tRNA + 275 ile1_tRNA + 11 ile2_tRNA + 165 leu1_tRNA + 55 leu2_tRNA + 77 leuU_tRNA + 11 leuW_tRNA + 77 leuZ_tRNA + 176 lys1_tRNA + 121 met1_tRNA + 21395 mg2 + 143 phe1_tRNA + 8536 Phosphate + 55 pro1_tRNA + 44 pro2_tRNA + 55 proL_tRNA + 44 proM_tRNA + rib_70_elo2_b1622_11_cplx + 44 ser1_tRNA + 44 ser2_tRNA + 55 ser3_tRNA + 33 serT_tRNA + 77 serV_tRNA + 55 thr1_tRNA + 44 thr2_tRNA + 55 thr3_tRNA + 55 thrU_tRNA + 143 trpT_tRNA + 165 tyr1_tRNA + 143 val1_tRNA + 55 val2_tRNA + 55 val3_tRNA. tl_elo_b1622_11_rib2, no gene assigned.
- 389 EF-G.GTP + 24 EF-Tu.GTP.ala1-tRNA + 16 EF-Tu.GTP.ala2-tRNA + 17 EF-Tu.GTP.arg1-tRNA + EF-Tu.GTP.argX-tRNA + 14 EF-Tu.GTP.asn1-tRNA + 25 EF-Tu.GTP.asp1-tRNA + 8 EF-Tu.GTP.cysT-tRNA + 11 EF-Tu.GTP.gln1-tRNA + 4 EF-Tu.GTP.gln2-tRNA + 21 EF-Tu.GTP.glu1-tRNA + 21 EF-Tu.GTP.gly1-tRNA + 2 EF-Tu.GTP.glyT-tRNA + 4 EF-Tu.GTP.glyU-tRNA + 9 EF-Tu.GTP.hisR-tRNA + 25 EF-Tu.GTP.ile1-tRNA + EF-Tu.GTP.ile2-tRNA + 15 EF-Tu.GTP.leu1-tRNA + 5 EF-Tu.GTP.leu2-tRNA + 7 EF-Tu.GTP.leuU-tRNA + EF-Tu.GTP.leuW-tRNA + 7 EF-Tu.GTP.leuZ-tRNA + 16 EF-Tu.GTP.lys1-tRNA + 11 EF-Tu.GTP.met1-tRNA + 13 EF-Tu.GTP.phe1-tRNA + 5 EF-Tu.GTP.pro1-tRNA + 4 EF-Tu.GTP.pro2-tRNA + 5 EF-Tu.GTP.proL-tRNA + 4 EF-Tu.GTP.proM-tRNA + 4 EF-Tu.GTP.ser1-tRNA + 4 EF-Tu.GTP.ser2-tRNA + 5 EF-Tu.GTP.ser3-tRNA + 3 EF-Tu.GTP.serT-tRNA + 7 EF-Tu.GTP.serV-tRNA + 5 EF-Tu.GTP.thr1-tRNA + 4 EF-Tu.GTP.thr2-tRNA + 5 EF-Tu.GTP.thr3-tRNA + 5 EF-Tu.GTP.thrU-tRNA + 13 EF-Tu.GTP.trpT-tRNA + 15 EF-Tu.GTP.tyr1-tRNA + 13 EF-Tu.GTP.val1-tRNA + 5 EF-Tu.GTP.val2-tRNA + 5 EF-Tu.GTP.val3-tRNA + 1945 mg2 + rib_ini_b1622_1 -> rib_70_elo1_b1622_1_cplx. tl_elo_b1622_1_rib1, no gene assigned.
- 388 H2O + rib_70_elo1_b1622_1_cplx -> 388 EF-G.GDP + 388 EF-Tu.GDP + 24 ala1_tRNA + 16 ala2_tRNA + 16 arg1_tRNA + argX_tRNA + 14 asn1_tRNA + 25 asp1_tRNA + 8 cysT_tRNA + fmet_tRNA + 11 gln1_tRNA + 4 gln2_tRNA + 21 glu1_tRNA + 21 gly1_tRNA + 2 glyT_tRNA + 4 glyU_tRNA + 776 H+ + 9 hisR_tRNA + 25 ile1_tRNA + ile2_tRNA + 15 leu1_tRNA + 5 leu2_tRNA + 7 leuU_tRNA + leuW_tRNA + 7 leuZ_tRNA + 16 lys1_tRNA + 11 met1_tRNA + 1945 mg2 + 13 phe1_tRNA + 776 Phosphate + 5 pro1_tRNA + 4 pro2_tRNA + 5 proL_tRNA + 4 proM_tRNA + rib_70_elo2_b1622_1_cplx + 4 ser1_tRNA + 4 ser2_tRNA + 5 ser3_tRNA + 3 serT_tRNA + 7 serV_tRNA + 5 thr1_tRNA + 4 thr2_tRNA + 5 thr3_tRNA + 5 thrU_tRNA + 13 trpT_tRNA + 15 tyr1_tRNA + 13 val1_tRNA + 5 val2_tRNA + 5 val3_tRNA. tl_elo_b1622_1_rib2, no gene assigned.
- 8558 EF-G.GTP + 528 EF-Tu.GTP.ala1-tRNA + 352 EF-Tu.GTP.ala2-tRNA + 374 EF-Tu.GTP.arg1-tRNA + 22 EF-Tu.GTP.argX-tRNA + 308 EF-Tu.GTP.asn1-tRNA + 550 EF-Tu.GTP.asp1-tRNA + 176 EF-Tu.GTP.cysT-tRNA + 242 EF-Tu.GTP.gln1-tRNA + 88 EF-Tu.GTP.gln2-tRNA + 462 EF-Tu.GTP.glu1-tRNA + 462 EF-Tu.GTP.gly1-tRNA + 44 EF-Tu.GTP.glyT-tRNA + 88 EF-Tu.GTP.glyU-tRNA + 198 EF-Tu.GTP.hisR-tRNA + 550 EF-Tu.GTP.ile1-tRNA + 22 EF-Tu.GTP.ile2-tRNA + 330 EF-Tu.GTP.leu1-tRNA + 110 EF-Tu.GTP.leu2-tRNA + 154 EF-Tu.GTP.leuU-tRNA + 22 EF-Tu.GTP.leuW-tRNA + 154 EF-Tu.GTP.leuZ-tRNA + 352 EF-Tu.GTP.lys1-tRNA + 242 EF-Tu.GTP.met1-tRNA + 286 EF-Tu.GTP.phe1-tRNA + 110 EF-Tu.GTP.pro1-tRNA + 88 EF-Tu.GTP.pro2-tRNA + 110 EF-Tu.GTP.proL-tRNA + 88 EF-Tu.GTP.proM-tRNA + 88 EF-Tu.GTP.ser1-tRNA + 88 EF-Tu.GTP.ser2-tRNA + 110 EF-Tu.GTP.ser3-tRNA + 66 EF-Tu.GTP.serT-tRNA + 154 EF-Tu.GTP.serV-tRNA + 110 EF-Tu.GTP.thr1-tRNA + 88 EF-Tu.GTP.thr2-tRNA + 110 EF-Tu.GTP.thr3-tRNA + 110 EF-Tu.GTP.thrU-tRNA + 286 EF-Tu.GTP.trpT-tRNA + 330 EF-Tu.GTP.tyr1-tRNA + 286 EF-Tu.GTP.val1-tRNA + 110 EF-Tu.GTP.val2-tRNA + 110 EF-Tu.GTP.val3-tRNA + 42790 mg2 + rib_ini_b1622_22 -> rib_70_elo1_b1622_22_cplx. tl_elo_b1622_22_rib1, no gene assigned.
- 8536 H2O + rib_70_elo1_b1622_22_cplx -> 8536 EF-G.GDP + 8536 EF-Tu.GDP + 528 ala1_tRNA + 352 ala2_tRNA + 352 arg1_tRNA + 22 argX_tRNA + 308 asn1_tRNA + 550 asp1_tRNA + 176 cysT_tRNA + 22 fmet_tRNA + 242 gln1_tRNA + 88 gln2_tRNA + 462 glu1_tRNA + 462 gly1_tRNA + 44 glyT_tRNA + 88 glyU_tRNA + 17072 H+ + 198 hisR_tRNA + 550 ile1_tRNA + 22 ile2_tRNA + 330 leu1_tRNA + 110 leu2_tRNA + 154 leuU_tRNA + 22 leuW_tRNA + 154 leuZ_tRNA + 352 lys1_tRNA + 242 met1_tRNA + 42790 mg2 + 286 phe1_tRNA + 17072 Phosphate + 110 pro1_tRNA + 88 pro2_tRNA + 110 proL_tRNA + 88 proM_tRNA + rib_70_elo2_b1622_22_cplx + 88 ser1_tRNA + 88 ser2_tRNA + 110 ser3_tRNA + 66 serT_tRNA + 154 serV_tRNA + 110 thr1_tRNA + 88 thr2_tRNA + 110 thr3_tRNA + 110 thrU_tRNA + 286 trpT_tRNA + 330 tyr1_tRNA + 286 val1_tRNA + 110 val2_tRNA + 110 val3_tRNA. tl_elo_b1622_22_rib2, no gene assigned.